A KEGG organism pathway
Organism: Saccharolobus islandicus M.16.27 (Prokaryotes > Archaea > Thermoproteota > Saccharolobus)
Derived from the reference map by orthology, which does not show that the pathway is active here.

Reactions:
- Tetrahydrofolate <=> 5,10-Methylenetetrahydrofolate. 5,10-Methylenetetrahydrofolate + Glycine + H2O <=> Tetrahydrofolate + L-Serine (R00945, EC 2.1.2.1). Catalysed by glycine hydroxymethyltransferase: M1627_1699.
- Tetrahydrofolate <=> 5,10-Methylenetetrahydrofolate. [Protein]-S8-aminomethyldihydrolipoyllysine + Tetrahydrofolate <=> Dihydrolipoylprotein + 5,10-Methylenetetrahydrofolate + Ammonia (R04125, EC 2.1.2.10). Catalysed by glycine cleavage system T protein (aminomethyltransferase): M1627_1352.
- 5,10-Methylenetetrahydrofolate <=> Tetrahydrofolate. 5,10-Methylenetetrahydrofolate + dUMP + NADPH + H+ <=> Tetrahydrofolate + dTMP + NADP+ (R06613, EC 2.1.1.148). Catalysed by thymidylate synthase (FAD): M1627_1898.
- 5,10-Methenyltetrahydrofolate => Folinic acid. Folinic acid <=> 5,10-Methenyltetrahydrofolate + H2O (R02300, EC 2.1.2.10). Catalysed by glycine cleavage system T protein (aminomethyltransferase): M1627_1352.
- Folinic acid => 5,10-Methenyltetrahydrofolate. ATP + Folinic acid + H+ <=> ADP + Orthophosphate + 5,10-Methenyltetrahydrofolate (R02301, EC 6.3.3.2). Catalysed by 5-formyltetrahydrofolate cyclo-ligase: M1627_1764.

The pathway described above: One carbon pool by folate - Saccharolobus islandicus M.16.27
KEGG pathway sim00670
Class: Metabolism > Metabolism of cofactors and vitamins

Modules complete in this genome:
- Glycine cleavage system (M00621)
